Peptide metabolism in Akkermansia muciniphila
Subsystem of Akkermansia muciniphila ATCC BAA 835 (maitevs/proyecto_redes), a genome-scale metabolic model of Akkermansia muciniphila. It holds 15 reactions and 1 gene.
The model file names no subsystems; reactions are grouped by the subsystem or pathway that their identifiers have in BiGG, VMH, KEGG or MetaCyc, so a group may be only a fragment of its pathway.

1. Hydrolysis of L-alanyl-L-aspartate
   L-alanyl-L-aspartate + H2O ⇌ L-alanine + L-aspartate  (cytosol)
   Genes: 349741_23_peg_1107

2. Hydrolysis of L-alanyl-L-glutamine
   L-alanyl-L-glutamine + H2O ⇌ L-alanine + L-glutamine  (cytosol)
   Genes: 349741_23_peg_1107

3. Hydrolysis of L-alanyl-L-glutamate
   L-alanyl-L-glutamate + H2O ⇌ L-alanine + L-glutamate  (cytosol)
   Genes: 349741_23_peg_1107

4. Hydrolysis of L-alanylglycine
   L-alanylglycine + H2O ⇌ L-alanine + Glycine  (cytosol)
   Genes: 349741_23_peg_1107

5. Hydrolysis of L-alanyl-L-histidine
   L-alanyl-L-histidine + H2O ⇌ L-alanine + L-histidine  (cytosol)
   Genes: 349741_23_peg_1107

6. Hydrolysis of L-alanyl-L-leucine
   L-alanyl-L-leucine + H2O ⇌ L-alanine + L-leucine  (cytosol)
   Genes: 349741_23_peg_1107

7. Hydrolysis of L-alanyl-L-threonine
   L-alanyl-L-threonine + H2O ⇌ L-alanine + L-threonine  (cytosol)
   Genes: 349741_23_peg_1107

8. Hydrolysis of L-methionyl-L-alanine
   H2O + L-methionyl-L-alanine ⇌ L-alanine + L-methionine  (cytosol)
   Genes: 349741_23_peg_1107

9. Hydrolysis of Glycyl-L-methionine
   Glycyl-L-methionine + H2O ⇌ Glycine + L-methionine  (cytosol)
   Genes: 349741_23_peg_1107

10. Hydrolysis of Glycyl-L-asparagine
   Glycyl-L-asparagine + H2O ⇌ L-asparagine + Glycine  (cytosol)
   Genes: 349741_23_peg_1107

11. Hydrolysis of Glycyl-L-aspartate
   Glycyl-L-aspartate + H2O ⇌ L-aspartate + Glycine  (cytosol)
   Genes: 349741_23_peg_1107

12. Hydrolysis of Glycyl-L-glutamine
   Glycyl-L-glutamine + H2O ⇌ L-glutamine + Glycine  (cytosol)
   Genes: 349741_23_peg_1107

13. Hydrolysis of Glycyl-L-glutamate
   Glycyl-L-glutamate + H2O ⇌ L-glutamate + Glycine  (cytosol)
   Genes: 349741_23_peg_1107

14. Hydrolysis of Glycyl-L-tyrosine
   Glycyl-L-tyrosine + H2O ⇌ Glycine + L-tyrosine  (cytosol)
   Genes: 349741_23_peg_1107

15. Gly-Cys aminopeptidase
   Gly-Cys + H2O → L-cysteine + Glycine  (cytosol)
   Genes: 349741_23_peg_1107